Gut microbiome atlas model msp_0598: Butanoate metabolism
Organism: Prevotella sp. CAG:1092 (metagenomic species pangenome msp_0598)
9 reactions.
The model file names no subsystems; reactions are grouped by the subsystem or pathway that their identifiers have in BiGG, VMH, KEGG or MetaCyc, so a group may be only a fragment of its pathway.

1. Butanoyl-CoA:orthophosphate butanoyltransferase, EC 2.3.1.19
   Phosphate + H+ + Butyryl-CoA ⇌ CoA + Butanoylphosphate  (cytosol)

2. ATP:butyrate 1-phosphotransferase, EC 2.7.2.7
   ADP + Butanoylphosphate → ATP + H+ + Butyrate  (cytosol)

3. 4-Hydroxybutanoate:NAD+ oxidoreductase, EC 1.1.1.61
   NADH + H+ + 4-Oxobutanoate → NAD + 4-Hydroxybutanoate  (cytosol)

4. acetyl-CoA: 4-hydroxybutanoate CoA transferase, EC 2.8.3.-
   Acetyl-CoA + 4-Hydroxybutanoate ⇌ Acetate + 4-Hydroxybutyryl-CoA  (cytosol)

5. 4-hydroxybutyryl-CoA dehydratase, EC 4.2.1.120
   4-Hydroxybutyryl-CoA ⇌ H2O + 3-Butenoyl-CoA  (cytosol)

6. Vinylacetyl-CoA delta3-delta2-isomerase, EC 5.3.3.3
   3-Butenoyl-CoA ⇌ Crotonyl-CoA  (cytosol)

7. (R,R)-Butane-2,3-diol:NAD+ oxidoreductase, EC 1.1.1.4
   NAD + BDOH ⇌ NADH + H+ + ACTN  (cytosol)

8. (S,S)-Butane-2,3-diol:NAD+ oxidoreductase, EC 1.1.1.76
   NADH + H+ + ACTN → NAD + (S,S)-2,3-Butanediol  (cytosol)

9. 3-Butyn-1-al:NAD+ oxidoreductase, EC 1.2.1.3
   H2O + NAD + 3-Butyn-1-al → NADH + 2 H+ + 3-Butynoate  (cytosol)